Glycerolipid metabolism - Streptomyces sp. F41
KEGG pathway stfi00561
Organism: Streptomyces sp. F41 (Prokaryotes > Bacteria > Actinomycetota > Streptomyces)
Derived from the reference map by orthology, which does not show that the pathway is active here.
Only part of this genome's gene assignments is listed here.
Class: Metabolism > Lipid metabolism

Reactions
Glycerol => sn-Glycerol 3-phosphate. ATP + Glycerol <=> ADP + sn-Glycerol 3-phosphate (R00847, EC 2.7.1.30). Catalysed by glycerol kinase: glpK (WID27_31220).
1,2-Diacyl-sn-glycerol => Phosphatidate. ATP + 1,2-Diacyl-sn-glycerol <=> ADP + Phosphatidate (R02240, EC 2.7.1.107). Catalysed by diacylglycerol kinase (ATP): WID27_31365.
Glycerone => Glycerone phosphate. Phosphoenolpyruvate + Glycerone <=> Pyruvate + Glycerone phosphate (R01012, EC 2.7.1.121). Catalysed by phosphoenolpyruvate---glycerone phosphotransferase subunit DhaK: dhaK (WID27_34700).
